37923.24 (emmamglass/ProbioticsAndWomensHealth): Propanoate metabolism
Organism: Rothia kristinae
9 reactions and 12 genes.
The model file names no subsystems; reactions are grouped by the subsystem or pathway that their identifiers have in BiGG, VMH, KEGG or MetaCyc, so a group may be only a fragment of its pathway.
The model names genes by KEGG entries, such as krh:KRH_04560. These are probably homologs, not this organism's own genes.

1. ATP:propanoate adenyltransferase (rxn35418_c), EC 6.2.1.1, 6.2.1.17
   Propionate + ATP -> Propionyladenylate + PPi  (cytosol)
   Genes: krh:KRH_04560 or ati:AL072_28255 or arq:BWQ92_07755 or kfv:AS188_08780 or lok:Loa_02491

2. Propionyladenylate:Coa Propionyltransferase (rxn35424_c), EC 6.2.1.1, 6.2.1.17
   CoA + Propionyladenylate <-> AMP + H+ + Propionyl-CoA  (cytosol)
   Genes: krh:KRH_04560 or ati:AL072_28255 or arq:BWQ92_07755 or kfv:AS188_08780 or lok:Loa_02491

3. Propanoate:CoA ligase (ADP-forming) (rxn00669_c), EC 6.2.1.13
   Propionate + ATP + CoA <-> ADP + Phosphate + Propionyl-CoA  (cytosol)
   Genes: iag:Igag_1585

4. PTAALT-RXN (rxn28107_c), EC 2.3.1.-, 2.3.1.222, 2.3.1.8
   Phosphate + Propionyl-CoA <-> Propionyl phosphate + CoA  (cytosol)
   Genes: kfv:AS188_01595

5. ATP:propanoate phosphotransferase (rxn28091_c), EC 2.7.2.1, 2.7.2.15
   ATP + Propionate <-> ADP + Propionyl phosphate  (cytosol)
   Genes: krh:KRH_01500

6. Propanoyl-Coa:Oxaloacetate C-Propanoyltransferase (rxn32739_c), EC 2.3.3.5, 4.1.3.31
   H2O + Oxaloacetate + Propionyl-CoA -> CoA + H+ + 2-Methylcitrate  (cytosol)
   Genes: kii:KocCE7_08165

7. 2-Hydroxybutane-1,2,3-tricarboxylate hydro-lyase (rxn33492_c), EC 4.2.1.79
   2-Methylcitrate <-> cis-2-Methylaconitate + H2O  (cytosol)
   Genes: krs:EQG70_11450

8. 2-Hydroxybutyrate:NAD+ oxidoreductase (rxn00741_c), EC 1.1.1.27
   2-Hydroxybutyrate + NAD <-> 2-Oxobutyrate + NADH + H+  (cytosol)
   Genes: rter:IDM49_06470

9. (2S,3R)-3-Hydroxybutane-1,2,3-tricarboxylate pyruvate-lyase (rxn31866_c), EC 4.1.3.30
   Methylisocitrate <-> Pyruvate + Succinate  (cytosol)
   Genes: krs:EQG70_11455

Genes: krh:KRH_04560, ati:AL072_28255, arq:BWQ92_07755, kfv:AS188_08780, lok:Loa_02491, rter:IDM49_06470, iag:Igag_1585, krs:EQG70_11450, kfv:AS188_01595, kii:KocCE7_08165, krh:KRH_01500, krs:EQG70_11455